Pentose and glucuronate interconversions in an organism or community that the file does not name
Subsystem of bin4.mdl (vicru93/Community-scale-metabolic-modelling-in-AD), a genome-scale metabolic model of an organism or community that the file does not name. It holds 4 reactions and 7 genes.
The model file names no subsystems; reactions are grouped by the subsystem or pathway that their identifiers have in BiGG, VMH, KEGG or MetaCyc, so a group may be only a fragment of its pathway.

- H2O + 2 NAD + UDP-glucose ⇌ 2 NADH + 3 H+ + UDPglucuronate in the cytosol. UDP-glucose:NAD+ 6-oxidoreductase (EC 1.1.1.22), encoded by bin4.fa_assembly.RAST.CDS.470 and bin4.fa_assembly.RAST.CDS.470_mRNA.
- ATP + D-Lyxulose → ADP + H+ + D-Xylulose5-phosphate in the cytosol. ATP:D-xylulose 5-phosphotransferase (EC 2.7.1.17), encoded by bin4.fa_assembly.RAST.CDS.611_mRNA and bin4.fa_assembly.RAST.CDS.611.
- 5-Dehydro-4-deoxy-D-glucuronate ⇌ 2,5-Diketo-3-deoxy-D-gluconate in the cytosol. 5-Dehydro-4-deoxy-D-glucuronate ketol-isomerase (EC 5.3.1.17), encoded by bin4.fa_assembly.RAST.CDS.82_mRNA and bin4.fa_assembly.RAST.CDS.82.
- NAD + 2-keto-3-deoxygluconate ⇌ NADH + H+ + 2,5-Diketo-3-deoxy-D-gluconate in the cytosol. 2-Dehydro-3-deoxy-D-gluconate:NAD+ 5-oxidoreductase (EC 1.1.1.125, 1.1.1.127), encoded by bin4.fa_assembly.RAST.CDS.83.

Genes: bin4.fa_assembly.RAST.CDS.470, bin4.fa_assembly.RAST.CDS.470_mRNA, bin4.fa_assembly.RAST.CDS.611_mRNA, bin4.fa_assembly.RAST.CDS.611, bin4.fa_assembly.RAST.CDS.82_mRNA, bin4.fa_assembly.RAST.CDS.82, bin4.fa_assembly.RAST.CDS.83